Cardiolipin Biosynthesis CL(a-13:0/i-18:0/i-20:0/a-17:0) (SMP0047444, PW048350)

Organism: Homo sapiens
Category: Disease

Description
Cardiolipin (CL) is an important component of the inner mitochondrial membrane where it constitutes about 20% of the total lipid composition. It is essential for the optimal function of numerous enzymes that are involved in mitochondrial energy metabolism. (Wikipedia) Cardiolipin biosynthesis occurs mainly in the mitochondria, but there also exists an alternative synthesis route for CDP-diacylglycerol that takes place in the endoplasmic reticulum. This second route may supplement this pathway. All membrane-localized enzymes are coloured dark green in the image. First, dihydroxyacetone phosphate (or glycerone phosphate) from glycolysis is used by the cytosolic enzyme glycerol-3-phosphate dehydrogenase [NAD(+)] to synthesize sn-glycerol 3-phosphate. Second, the mitochondrial outer membrane enzyme glycerol-3-phosphate acyltransferase esterifies an acyl-group to the sn-1 position of sn-glycerol 3-phosphate to form 1-acyl-sn-glycerol 3-phosphate (lysophosphatidic acid or LPA). Third, the enzyme 1-acyl-sn-glycerol-3-phosphate acyltransferase converts LPA into phosphatidic acid (PA or 1,2-diacyl-sn-glycerol 3-phosphate) by esterifying an acyl-group to the sn-2 position of the glycerol backbone. PA is then transferred to the inner mitochondrial membrane to continue cardiolipin synthesis. Fourth, magnesium-dependent phosphatidate cytidylyltransferase catalyzes the conversion of PA into CDP-diacylglycerol. Fifth, CDP-diacylglycerol--glycerol-3-phosphate 3-phosphatidyltransferase synthesizes phosphatidylglycerophosphate (PGP). Sixth, phosphatidylglycerophosphatase and protein-tyrosine phosphatase dephosphorylates PGP to form phosphatidylglycerol (PG). Last, cardiolipin synthase catalyzes the synthesis of cardiolipin by transferring a phosphatidyl group from a second CDP-diacylglycerol to PG. It requires a divalent metal cation cofactor. Newly synthesized cardiolipins undergo remodeling, a process carried out by the enzyme tafazzin. A mutated tafazzin gene disrupts this post-synthetic remodeling and causes Barth syndrome (BTHS), an X-linked human disease (PMID: 16973164). BTHS patients seem to lack acyl specificity and consequently, many potential cardiolipin species can exist (PMID: 16226238).

Proteins
Phosphatidate cytidylyltransferase 2 (CDS2, O95674); Cardiolipin synthase (CRLS1, Q9UJA2); CDP-diacylglycerol--glycerol-3-phosphate 3-phosphatidyltransferase, mitochondrial (PGS1, Q32NB8); Glycerol-3-phosphate acyltransferase 1, mitochondrial (GPAM, Q9HCL2); Glycerol-3-phosphate dehydrogenase [NAD(+)], cytoplasmic (GPD1, P21695); Phosphatidylglycerophosphatase and protein-tyrosine phosphatase 1 (PTPMT1, Q8WUK0); 1-acyl-sn-glycerol-3-phosphate acyltransferase epsilon (AGPAT5, Q9NUQ2)

Metabolites
Anteisotridecanoyl-CoA; CDP-DG(a-13:0/i-18:0); CDP-DG(i-20:0/a-17:0); CL(a-13:0/i-18:0/i-20:0/a-17:0); Coenzyme A; Cytidine monophosphate; Cytidine triphosphate; Dihydroxyacetone phosphate; Glycerol 3-phosphate; Hydrogen Ion; Isooctadecanoyl-CoA; LPA(a-13:0/0:0); NAD; NADH; PA(a-13:0/i-18:0); PG(a-13:0/i-18:0); PGP(a-13:0/i-18:0); Phosphate; Pyrophosphate; Water

Reactions and transport
1. NADH + Dihydroxyacetone phosphate + Hydrogen Ion => NAD + Glycerol 3-phosphate; catalyst: Glycerol-3-phosphate dehydrogenase [NAD(+)], cytoplasmic (GPD1)
2. Anteisotridecanoyl-CoA + Glycerol 3-phosphate => Coenzyme A + LPA(a-13:0/0:0); catalyst: Glycerol-3-phosphate acyltransferase 1, mitochondrial (GPAM)
3. Isooctadecanoyl-CoA + LPA(a-13:0/0:0) => Coenzyme A + PA(a-13:0/i-18:0); catalyst: 1-acyl-sn-glycerol-3-phosphate acyltransferase epsilon (AGPAT5)
4. Cytidine triphosphate + PA(a-13:0/i-18:0) => CDP-DG(a-13:0/i-18:0) + Pyrophosphate; catalyst: Phosphatidate cytidylyltransferase 2 (CDS2); EC 2.7.7.41
5. CDP-DG(a-13:0/i-18:0) + Glycerol 3-phosphate => Cytidine monophosphate + PGP(a-13:0/i-18:0); catalyst: CDP-diacylglycerol--glycerol-3-phosphate 3-phosphatidyltransferase, mitochondrial (PGS1); EC 2.7.8.5
6. Water + PGP(a-13:0/i-18:0) => PG(a-13:0/i-18:0) + Phosphate; catalyst: Phosphatidylglycerophosphatase and protein-tyrosine phosphatase 1 (PTPMT1)
7. PG(a-13:0/i-18:0) + CDP-DG(i-20:0/a-17:0) => Cytidine monophosphate + CL(a-13:0/i-18:0/i-20:0/a-17:0); catalyst: Cardiolipin synthase (CRLS1)

Linked pathways
Glycolysis via Dihydroxyacetone phosphate

References
PMID 16678169, PMID 21173190, PMID 22409430, PMID 18238778, PMID 16460752, PMID 24549054, PMID 7772607, PMID 14702039, PMID 17974005